Vitamin B12 metabolism in Bifidobacterium kashiwanohense DSM 21854
Subsystem of AGORA 1.03 Bifidobacterium kashiwanohense DSM 21854, a genome-scale metabolic model of Bifidobacterium kashiwanohense DSM 21854. It holds 8 reactions and 3 genes.

- ATP + Cobinamide + H+ <=> Adenosyl cobinamide + triphosphate(5-) in the cytosol. Cobinamide adenyltransferase (EC 2.5.1.17), encoded by unknown gene.
- Adenosyl cobinamide + ATP => Adenosyl cobinamide phosphate + ADP + H+ in the cytosol. Adenosyl cobinamide kinase (EC 2.7.1.156), encoded by g.239945.CDS.1545.
- Adenosyl cobinamide phosphate + GTP + H+ => Adenosine-GDP-cobinamide + Diphosphate in the cytosol. Adenosyl cobinamide phosphate guanyltransferase (EC 2.7.7.62), encoded by unknown gene.
- Adenosine-GDP-cobinamide + N1-(alpha-D-ribosyl)-5,6-dimethylbenzimidazole => Adenosylcobalamin + GMP + H+ in the cytosol. Adenosylcobalamin 5-phosphate synthase (EC 2.7.8.26), encoded by unknown gene.
- Adenosyl cobinamide + GTP => Adenosyl cobinamide phosphate + GDP + H+ in the cytosol. Adenosyl cobinamide kinase (GTP), encoded by g.239945.CDS.1545.
- cobalt-precorrin 8 <=> Cobyrinate in the cytosol. precorrin-8X methylmutase (EC 5.4.99.60), encoded by g.239945.CDS.742 or g.239945.CDS.513.
- H+ + Precorrin 8 => Hydrogenobyrinate in the cytosol. precorrin-8X methylmutase (EC 5.4.99.61), encoded by g.239945.CDS.742 or g.239945.CDS.513.
- N1-(5-Phospho-alpha-D-ribosyl)-5,6-dimethylbenzimidazole + H2O => phosphate + N1-(alpha-D-ribosyl)-5,6-dimethylbenzimidazole in the cytosol. alpha-ribazole 5-phosphate phosphatase (EC 3.1.3.73), encoded by unknown gene.